Purine metabolism in an organism or community that the file does not name
Subsystem of SRR9206317.asm1 (Gibbons-Lab/2021_microbiome_course_data), a genome-scale metabolic model of an organism or community that the file does not name. It holds 8 reactions and 5 genes.
The model file names no subsystems; reactions are grouped by the subsystem or pathway that their identifiers have in BiGG, VMH, KEGG or MetaCyc, so a group may be only a fragment of its pathway.

1. DGTP:pyruvate 2-O-phosphotransferase, cytosol (AGPOP), EC 2.7.1.40
   DGDP + H+ + Phosphoenolpyruvate -> DGTP + Pyruvate  (cytosol)
   Genes: k141_11_57

2. Allantoin transport in via proton symport (ALLTNt2r)
   Allantoin [extracellular space] + H+ [extracellular space] -> Allantoin [cytosol] + H+ [cytosol]

3. AP3S
   ADP + ATP + 4 H+ -> P1,P3-Bis(5-adenosyl) triphosphate + Diphosphate  (cytosol)
   Genes: k141_38_396

4. TPHAP
   H2O + P1,P3-Bis(5-adenosyl) triphosphate -> ADP + AMP + 5 H+  (cytosol)

5. Deoxyguanosine kinase (DGNSK), EC 2.7.1.113, 2.7.1.145, 2.7.1.74
   ATP + Deoxyguanosine -> ADP + DGMP + H+  (cytosol)
   Genes: k141_11_38 or k141_59_162

6. GDPDPKE
   ATP + GTP + 6 H+ -> AMP + PppGpp  (cytosol)
   Genes: k141_59_196

7. PPGPPDPE
   H2O + PppGpp -> GTP + 7 H+ + Diphosphate  (cytosol)
   Genes: k141_59_196

8. DATP:pyruvate O2-phosphotransferase Purine metabolism EC:2.7.1.40 (r0280)
   DADP + H+ + Phosphoenolpyruvate -> DATP + Pyruvate  (cytosol)
   Genes: k141_11_57

Genes: k141_11_57, k141_38_396, k141_11_38, k141_59_162, k141_59_196